Pentose phosphate pathway in Fusobacterium polymorphum
Subsystem of 76857.9 (emmamglass/PATHGENN), a genome-scale metabolic model of Fusobacterium polymorphum. It holds 9 reactions and 11 genes.
The model file names no subsystems; reactions are grouped by the subsystem or pathway that their identifiers have in BiGG, VMH, KEGG or MetaCyc, so a group may be only a fragment of its pathway.
The model names genes by KEGG entries, such as psl:Psta_4204. These are probably homologs, not this organism's own genes.

reaction | equation | compartment | EC | gene rule | PMID
D-Glucono-1,5-lactone lactonohydrolase | Gluconolactone + H2O ⇌ GLCN + H+ | cytosol | 3.1.1.17 | psl:Psta_4204 | -
Phosphoglucomutase | Ribose 1-phosphate ⇌ alpha-D-Ribose 5-phosphate | cytosol | 5.4.2.2, 5.4.2.7 | fhw:RN87_05820 or scou:SCORR_v1c07590 | -
Transketolase | D-Xylulose5-phosphate + alpha-D-Ribose 5-phosphate ⇌ Sedoheptulose7-phosphate + Glyceraldehyde3-phosphate | cytosol | 2.2.1.1 | fhw:RN87_10165 or fhw:RN87_10160 | -
D-Fructose 6-phosphate:D-glyceraldehyde-3-phosphate glycolaldehyde transferase | D-Xylulose5-phosphate + D-Erythrose4-phosphate ⇌ Glyceraldehyde3-phosphate + 6-O-phosphonato-beta-D-fructofuranose | cytosol | 2.2.1.1 | fhw:RN87_10165 or fhw:RN87_10160 | -
5-phosphoribose pyrophosphorylase | ATP + ribose-5-phosphate ⇌ AMP + H+ + PRPP | cytosol | 2.7.6.1 | fhw:RN87_01450 | -
ATP:2-dehydro-3-deoxy-D-gluconate 6-phosphotransferase | 2-keto-3-deoxygluconate + ATP ⇌ 2-Dehydro-3-deoxy-D-galactonate 6-phosphate + ADP + H+ | cytosol | 2.7.1.45 | llp:GH975_03455 | -
5-phosphoribose isomerase | ribose-5-phosphate ⇌ D-Ribulose5-phosphate | cytosol | 5.3.1.6 | pcay:FRD00_24375 or fnt:HMPREF0405_01351 | -
Erythrose-4-Phosphate Epimerase | D-Ribulose5-phosphate ⇌ D-Xylulose5-phosphate | cytosol | 5.1.3.1 | fhw:RN87_06300 | -
Phosphogluconate Dehydrogenase (Decarboxylating) | 6-Phospho-D-gluconate + NADP ⇌ NADPH + CO2 + D-Ribulose5-phosphate | cytosol | 1.1.1.351, 1.1.1.44 | snu:SPNA45_01674 | -